Path2Models BMID000000142154: genome-scale metabolic model of Chlamydia trachomatis L2b/Canada1
Generated automatically from KEGG and MetaCyc with the SuBliMinaL Toolbox for the Path2Models project (PMID 24180668). The file also holds 915 placeholder transport steps without genes, one for each metabolite, which are not listed.

The model has 818 reactions, 1770 metabolites and 450 genes. Metabolites by compartment: intracellular 869, extracellular 868, biomass 33.
The model assigns no subsystems; reactions are grouped by the KEGG pathway of their KEGG reaction, so a group may be only a fragment of its pathway. Arrows are two-way because the pipeline did not curate directions.

Subsystems (reactions, genes):
- Reactions with no subsystem: 364, 152
- Purine metabolism: 48, 38
- Pyrimidine metabolism: 45, 36
- Fatty acid biosynthesis: 43, 11
- Glycolysis / Gluconeogenesis: 27, 31
- Aminoacyl-tRNA biosynthesis: 26, 42
- Pyruvate metabolism: 23, 26
- Citrate cycle (TCA cycle): 21, 20
- One carbon pool by folate: 21, 8
- Carbon fixation in photosynthetic organisms: 17, 19
- Phenylalanine, tyrosine and tryptophan biosynthesis: 17, 18
- Pentose phosphate pathway: 15, 19
- Carbon fixation pathways in prokaryotes: 15, 22
- Terpenoid backbone biosynthesis: 15, 18
- Valine, leucine and isoleucine degradation: 14, 10
- Peptidoglycan biosynthesis: 13, 15
- Folate biosynthesis: 13, 6
- Biotin metabolism: 13, 7
- Porphyrin and chlorophyll metabolism: 13, 20
- Methane metabolism: 12, 15
- Ubiquinone and other terpenoid-quinone biosynthesis: 12, 4
- Lysine biosynthesis: 12, 16
- Glycerophospholipid metabolism: 12, 20
- Lipopolysaccharide biosynthesis: 12, 15
- Amino sugar and nucleotide sugar metabolism: 11, 16
- Glycine, serine and threonine metabolism: 10, 15
- Riboflavin metabolism: 10, 10
- Starch and sucrose metabolism: 9, 10
- Glyoxylate and dicarboxylate metabolism: 8, 5
- Biosynthesis of unsaturated fatty acids: 7, 4
- Valine, leucine and isoleucine biosynthesis: 7, 2
- Pantothenate and CoA biosynthesis: 7, 5
- Fructose and mannose metabolism: 6, 7
- Cysteine and methionine metabolism: 5, 6
- Selenocompound metabolism: 5, 3
- Sulfur metabolism: 5, 2
- Galactose metabolism: 5, 2
- Butanoate metabolism: 5, 7
- Glutathione metabolism: 4, 5
- Alanine, aspartate and glutamate metabolism: 4, 3
- Nicotinate and nicotinamide metabolism: 4, 2
- Lipoic acid metabolism: 4, 4
- Propanoate metabolism: 3, 6
- D-Glutamine and D-glutamate metabolism: 3, 3
- Thiamine metabolism: 3, 5
- Glucosinolate biosynthesis: 3, 1
- Lysine degradation: 2, 3
- Glycerolipid metabolism: 2, 7
- Monoterpenoid biosynthesis: 2, 0
- Inositol phosphate metabolism: 1, 2
- Pentose and glucuronate interconversions: 1, 2
- Cyanoamino acid metabolism: 1, 2
- Benzoxazinoid biosynthesis: 1, 2
- Tetracycline biosynthesis: 1, 4
- Aflatoxin biosynthesis: 1, 4
- Zeatin biosynthesis: 1, 1
- Biosynthesis of ansamycins: 1, 1
- Toluene degradation: 1, 1
- Arginine and proline metabolism: 1, 1
- Fatty acid elongation: 1, 0
- Phenylalanine metabolism: 1, 1
- Tropane, piperidine and pyridine alkaloid biosynthesis: 1, 1
- D-Alanine metabolism: 1, 1
- alpha-Linolenic acid metabolism: 1, 1

Biomass reaction BIOMASS_REACTION: glycine + L-tyrosine zwitterion + L-aspartate(1-) + L-lysinium(1+) + L-threonine zwitterion + L-isoleucine zwitterion + L-leucine zwitterion + L-valine zwitterion + L-argininium(1+) + L-asparagine zwitterion + glutamate(1-) + L-glutamine zwitterion + L-proline + L-histidine zwitterion + L-alanine zwitterion + L-serine + L-cysteine zwitterion + L-methionine zwitterion + L-phenylalanine + L-tryptophan zwitterion + AMP + GMP(3-) + CMP + UMP(2-) + dAMP + dGMP(2-) + dCMP(2-) + dTMP + glycogen + ATP => ADP + phosphate + biomass